Folate biosynthesis in an organism or community that the file does not name
Subsystem of Automatic model generated with PRIAM (SantosRAC/UNICAMP_RACSMaster), a genome-scale metabolic model of an organism or community that the file does not name. It holds 11 reactions and 7 genes.
The model file names no subsystems; reactions are grouped by the subsystem or pathway that their identifiers have in BiGG, VMH, KEGG or MetaCyc, so a group may be only a fragment of its pathway.

- GTP + H2O ⇌ Precursor Z + Diphosphate in the default Compartment. GTP 8,9-lyase (cyclic pyranopterin monophosphate-forming), encoded by evm.model.KI545851.1.84.
- Precursor Z + 2 Sulfur donor ⇌ Molybdopterin in the default Compartment. R09395, encoded by evm.model.KI545862.1.358.
- GTP + H2O ⇌ Formamidopyrimidine nucleoside triphosphate in the default Compartment. GTP 7,8-8,9-dihydrolase, encoded by (evm.model.KI545884.1.374) or (evm.model.KI545866.1.15).
- Formamidopyrimidine nucleoside triphosphate + H2O ⇌ Formate + 2,5-Diaminopyrimidine nucleoside triphosphate in the default Compartment. Formamidopyrimidine nucleoside triphosphate 7,8-8,9-dihydrolase, encoded by (evm.model.KI545884.1.374) or (evm.model.KI545866.1.15).
- 2,5-Diaminopyrimidine nucleoside triphosphate ⇌ 2,5-Diamino-6-(5'-triphosphoryl-3',4'-trihydroxy-2'-oxopentyl)-amino-4-oxopyrimidine in the default Compartment. GTP 7,8-8,9-dihydrolase, encoded by (evm.model.KI545884.1.374) or (evm.model.KI545866.1.15).
- 7,8-Dihydroneopterin 3'-triphosphate + H2O ⇌ 2,5-Diamino-6-(5'-triphosphoryl-3',4'-trihydroxy-2'-oxopentyl)-amino-4-oxopyrimidine in the default Compartment. 2-Amino-4-hydroxy-6-(erythro-1,2,3-trihydroxypropyl), encoded by (evm.model.KI545884.1.374) or (evm.model.KI545866.1.15).
- 2-Amino-4-hydroxy-6-(D-erythro-1,2,3-trihydroxypropyl)-7,8-dihydropteridine ⇌ 2-Amino-4-hydroxy-6-hydroxymethyl-7,8-dihydropteridine + Glycolaldehyde in the default Compartment. 2-Amino-4-hydroxy-6-(D-erythro-1,2,3-trihydroxypropyl)-7,8-, encoded by evm.model.KI545858.1.86.
- 2-Amino-4-hydroxy-6-hydroxymethyl-7,8-dihydropteridine + ATP ⇌ 2-Amino-7,8-dihydro-4-hydroxy-6-(diphosphooxymethyl)pteridine + AMP in the default Compartment. ATP:2-amino-4-hydroxy-6-hydroxymethyl-7,8-dihydropteridine, encoded by evm.model.KI545858.1.86.
- 2-Amino-7,8-dihydro-4-hydroxy-6-(diphosphooxymethyl)pteridine + 4-Aminobenzoate ⇌ Diphosphate + Dihydropteroate in the default Compartment. 2-Amino-4-hydroxy-6-hydroxymethyl-7,8-dihydropteridine-, encoded by evm.model.KI545858.1.86.
- ATP + L-Glutamate + Dihydropteroate ⇌ Orthophosphate + Dihydrofolate + ADP in the default Compartment. 7,8-dihydropteroate:L-glutamate ligase (ADP-forming), encoded by (evm.model.KI545868.1.112) or (evm.model.KI545861.1.60) or (evm.model.KI545861.1.60) or (evm.model.KI545861.1.60).
- 4-Aminobenzoate + 2-Amino-4-hydroxy-6-hydroxymethyl-7,8-dihydropteridine ⇌ H2O + Dihydropteroate in the default Compartment. 2-Amino-4-hydroxy-6-hydroxymethyl-7,8-dihydropteridine:4-, encoded by evm.model.KI545858.1.86.